KBase model GCF_000008165.1: Streptomycin biosynthesis
Organism: Bacillus anthracis str. Sterne
6 reactions and 7 genes.
The model file names no subsystems; reactions are grouped by the subsystem or pathway that their identifiers have in BiGG, VMH, KEGG or MetaCyc, so a group may be only a fragment of its pathway.

- Glucose-1-phosphate + TTP ⇌ PPi + dTDPglucose in the cytosol. dTTP:alpha-D-glucose-1-phosphate thymidylyltransferase (EC 2.7.7.24), encoded by BAS1135.
- dTDPglucose → H2O + dTDP-4-oxo-6-deoxy-D-glucose in the cytosol. dTDPglucose 4,6-hydro-lyase (EC 4.2.1.46), encoded by BAS1137 and BAS0479.
- dTDP-4-oxo-6-deoxy-D-glucose ⇌ dTDP-4-oxo-L-rhamnose in the cytosol. dTDP-4-dehydro-6-deoxy-D-glucose 3,5-epimerase (EC 5.1.3.13), encoded by BAS1136.
- NADP + dTDP-rhamnose ⇌ NADPH + H+ + dTDP-4-oxo-L-rhamnose in the cytosol. dTDP-6-deoxy-L-mannose:NADP+ 4-oxidoreductase (EC 1.1.1.133), encoded by BAS1138.
- H2O + Inositol 3-phosphate → Phosphate + L-Inositol in the cytosol. 1D-myo-Inositol 3-phosphate phosphohydrolase (EC 3.1.3.25), encoded by BAS3870.
- ATP + D-Glucose ⇌ ADP + H+ + D-glucose-6-phosphate in the cytosol. ATP:D-glucose 6-phosphotransferase (EC 2.7.1.1, 2.7.1.2), encoded by BAS4165.

Genes: BAS1136, BAS1137, BAS0479, BAS1135, BAS3870, BAS4165, BAS1138